# Cardiolipin Biosynthesis CL(16:0/16:0/18:0/20:5(5Z,8Z,11Z,14Z,17Z)) (SMP0083395, PW084413)

Organism: Caenorhabditis elegans
Category: Metabolic

## Summary
Cardiolipin (CL) is an important component of the inner mitochondrial membrane where it constitutes about 20% of the total lipid composition. It is essential for the optimal function of numerous enzymes that are involved in mitochondrial energy metabolism (Wikipedia). Cardiolipin biosynthesis occurs mainly in the mitochondria, but there also exists an alternative synthesis route for CDP-diacylglycerol that takes place in the endoplasmic reticulum. This second route may supplement this pathway. All membrane-localized enzymes are coloured dark green in the image. First, dihydroxyacetone phosphate (or glycerone phosphate) from glycolysis is used by the cytosolic enzyme glycerol-3-phosphate dehydrogenase [NAD(+)] to synthesize sn-glycerol 3-phosphate. Second, the mitochondrial outer membrane enzyme glycerol-3-phosphate acyltransferase esterifies an acyl-group to the sn-1 position of sn-glycerol 3-phosphate to form 1-acyl-sn-glycerol 3-phosphate (lysophosphatidic acid or LPA). Third, the enzyme 1-acyl-sn-glycerol-3-phosphate acyltransferase converts LPA into phosphatidic acid (PA or 1,2-diacyl-sn-glycerol 3-phosphate) by esterifying an acyl-group to the sn-2 position of the glycerol backbone. PA is then transferred to the inner mitochondrial membrane to continue cardiolipin synthesis. Fourth, magnesium-dependent phosphatidate cytidylyltransferase catalyzes the conversion of PA into CDP-diacylglycerol. Fifth, CDP-diacylglycerol--glycerol-3-phosphate 3-phosphatidyltransferase synthesizes phosphatidylglycerophosphate (PGP). Sixth, phosphatidylglycerophosphatase and protein-tyrosine phosphatase dephosphorylates PGP to form phosphatidylglycerol (PG). Last, cardiolipin synthase catalyzes the synthesis of cardiolipin by transferring a phosphatidyl group from a second CDP-diacylglycerol to PG.

## Steps
1. NADH + Dihydroxyacetone phosphate + Hydrogen Ion => NAD + Glycerol 3-phosphate; catalysed by Glycerol-3-phosphate dehydrogenase [NAD(+)], cytoplasmic (gpdh-2)
2. Palmityl-CoA + Glycerol 3-phosphate => Coenzyme A + LPA(16:0/0:0); catalysed by Probable glycerol-3-phosphate acyltransferase, mitochondrial (acl-6)
3. Palmityl-CoA + LPA(16:0/0:0) => Coenzyme A + PA(16:0/16:0); catalysed by Putative 1-acyl-sn-glycerol-3-phosphate acyltransferase acl-1 (acl-1)
4. Transport: PA(16:0/16:0) [Mitochondrial Outer Membrane] => PA(16:0/16:0) [Mitochondrial Inner Membrane]
5. Cytidine triphosphate + PA(16:0/16:0) => Pyrophosphate + CDP-DG(16:0/16:0); catalysed by Phosphatidate cytidylyltransferase (cdgs-1); EC 2.7.7.41
6. Glycerol 3-phosphate + CDP-DG(16:0/16:0) => Cytidine monophosphate + PGP(16:0/16:0); catalysed by CDP-diacylglycerol--glycerol-3-phosphate 3-phosphatidyltransferase (pgs-1); EC 2.7.8.5
7. Water + PGP(16:0/16:0) => PG(16:0/16:0) + Phosphate; catalysed by Uncharacterized protein (F13D11.3)
8. PG(16:0/16:0) + CDP-DG(18:0/20:5(5Z,8Z,11Z,14Z,17Z)) => Cytidine monophosphate + CL(16:0/16:0/18:0/20:5(5Z,8Z,11Z,14Z,17Z)); catalysed by Probable cardiolipin synthase (CMP-forming) (crls-1)

## Linked pathways
Glycolysis via Dihydroxyacetone phosphate

## Proteins
Probable glycerol-3-phosphate dehydrogenase 2 (gpdh-2, P34517); Probable cardiolipin synthase (CMP-forming) (crls-1, O01916); Uncharacterized protein (F13D11.3, Q19388); CDP-diacylglycerol--glycerol-3-phosphate 3-phosphatidyltransferase (pgs-1, Q9BL79); Phosphatidate cytidylyltransferase (cdgs-1, P53439); Putative 1-acyl-sn-glycerol-3-phosphate acyltransferase acl-1 (acl-1, Q93841); Probable glycerol-3-phosphate acyltransferase, mitochondrial (acl-6, Q22949)

## Metabolites
CDP-DG(16:0/16:0); CDP-DG(18:0/20:5(5Z,8Z,11Z,14Z,17Z)); CL(16:0/16:0/18:0/20:5(5Z,8Z,11Z,14Z,17Z)); Coenzyme A; Cytidine monophosphate; Cytidine triphosphate; Dihydroxyacetone phosphate; Glycerol 3-phosphate; Hydrogen Ion; LPA(16:0/0:0); NAD; NADH; PA(16:0/16:0); PG(16:0/16:0); PGP(16:0/16:0); Palmityl-CoA; Phosphate; Pyrophosphate; Water